One subsystem of Lactobacillus jensenii 1153 (Tjmoutinho/Lactobacillus), a genome-scale metabolic model of Lactobacillus jensenii 1153: 7 reactions and 7 genes.
The model file names no subsystems; reactions are grouped by the subsystem or pathway that their identifiers have in BiGG, VMH, KEGG or MetaCyc, so a group may be only a fragment of its pathway.

1. D-xylose aldose-ketose-isomerase, EC 5.3.1.5
   Xylose <-> D-Lyxulose  (cytosol)
   Genes: 440497_._10_._peg_._651

2. UTP:alpha-D-glucose-1-phosphate uridylyltransferase, EC 2.7.7.9
   UTP + Glucose-1-phosphate <-> PPi + UDP-glucose  (cytosol)
   Genes: 440497_._10_._peg_._1139

3. rxn05122, EC 3.2.1.67
   H2O + Digalacturonate <-> 2 D-Galacturonate  (cytosol)
   Genes: 440497_._10_._peg_._885

4. L-ribulose-5-phosphate 3-epimerase, EC 5.-.-.-, 5.1.3.1, 5.1.3.22
   L-ribulose-5-phosphate <-> L-Xylulose 5-phosphate  (cytosol)
   Genes: 440497_._10_._peg_._1155

5. L-Arabitol:NADP+ 1-oxidoreductase, EC 1.1.1.21
   NADP + L-Lyxitol <-> NADPH + H+ + L-Arabinose  (cytosol)
   Genes: 440497_._10_._peg_._172

6. L-Arabinose aldose-ketose-isomerase, EC 5.3.1.4
   L-Arabinose <-> L-Ribulose  (cytosol)
   Genes: 440497_._10_._peg_._662

7. L-xylulose 1-phosphate glycolaldehyde-lyase (glycerone-phosphate-forming), EC 4.1.2.19
   L-Xylulose 1-phosphate <-> Glycerone-phosphate + Glycolaldehyde  (cytosol)
   Genes: 440497_._10_._peg_._1122

Genes: 440497_._10_._peg_._662, 440497_._10_._peg_._651, 440497_._10_._peg_._1139, 440497_._10_._peg_._885, 440497_._10_._peg_._1155, 440497_._10_._peg_._172, 440497_._10_._peg_._1122

Subsystem: Pentose and glucuronate interconversions